# Cardiolipin Biosynthesis CL(18:4(6Z,9Z,12Z,15Z)/20:5(5Z,8Z,11Z,14Z,17Z)/20:2(11Z,14Z)/18:2(9Z,12Z)) (SMP0220347)

Organism: Homo sapiens
Category: Metabolite Pathway / Metabolic

## Summary
Cardiolipin (CL) is an important component of the inner mitochondrial membrane where it constitutes about 20% of the total lipid composition. It is essential for the optimal function of numerous enzymes that are involved in mitochondrial energy metabolism (Wikipedia). Cardiolipin biosynthesis occurs mainly in the mitochondria, but there also exists an alternative synthesis route for CDP-diacylglycerol that takes place in the endoplasmic reticulum. This second route may supplement this pathway. All membrane-localized enzymes are coloured dark green in the image. First, dihydroxyacetone phosphate (or glycerone phosphate) from glycolysis is used by the cytosolic enzyme glycerol-3-phosphate dehydrogenase [NAD(+)] to synthesize sn-glycerol 3-phosphate. Second, the mitochondrial outer membrane enzyme glycerol-3-phosphate acyltransferase esterifies an acyl-group to the sn-1 position of sn-glycerol 3-phosphate to form 1-acyl-sn-glycerol 3-phosphate (lysophosphatidic acid or LPA). Third, the enzyme 1-acyl-sn-glycerol-3-phosphate acyltransferase converts LPA into phosphatidic acid (PA or 1,2-diacyl-sn-glycerol 3-phosphate) by esterifying an acyl-group to the sn-2 position of the glycerol backbone. PA is then transferred to the inner mitochondrial membrane to continue cardiolipin synthesis. Fourth, magnesium-dependent phosphatidate cytidylyltransferase catalyzes the conversion of PA into CDP-diacylglycerol. Fifth, CDP-diacylglycerol--glycerol-3-phosphate 3-phosphatidyltransferase synthesizes phosphatidylglycerophosphate (PGP). Sixth, phosphatidylglycerophosphatase and protein-tyrosine phosphatase dephosphorylates PGP to form phosphatidylglycerol (PG). Last, cardiolipin synthase catalyzes the synthesis of cardiolipin by transferring a phosphatidyl group from a second CDP-diacylglycerol to PG. It requires a divalent metal cation cofactor.

## Proteins
Glycerol-3-phosphate dehydrogenase [NAD(+)], cytoplasmic (GPD1, P21695); 1-Acyl-sn-glycerol-3-phosphate acyltransferase epsilon (AGPAT5, Q9NUQ2); Phosphatidate cytidylyltransferase 2 (CDS2, O95674); CDP-diacylglycerol--glycerol-3-phosphate 3-phosphatidyltransferase, mitochondrial (PGS1, Q32NB8); Phosphatidylglycerophosphatase and protein-tyrosine phosphatase 1 (PTPMT1, Q8WUK0); Cardiolipin synthase (CRLS1, Q9UJA2); Glycerol-3-phosphate acyltransferase

## Genes in the diagram
GPAM

## Metabolites
CDP-DG(20:2(11Z,14Z)/18:2(9Z,12Z)); Coenzyme A; Cytidine monophosphate; Cytidine triphosphate; Dihydroxyacetone phosphate; Eicosapentaenoyl-CoA; Glycerol 3-phosphate; Hydrogen Ion; LysoPA(18:4(6Z,9Z,12Z,15Z)/0:0); NAD; NADH; PA(18:4(6Z,9Z,12Z,15Z)/20:5(5Z,8Z,11Z,14Z,17Z)); PG(16:0/16:0); Phosphate; Pyrophosphate; Stearidonoyl-CoA; Water

## Reactions among these elements
1. Dihydroxyacetone phosphate + NADH => Glycerol 3-phosphate + NAD; catalysed by Glycerol-3-phosphate dehydrogenase [NAD(+)], cytoplasmic (GPD1)
2. Stearidonoyl-CoA + Glycerol 3-phosphate => Coenzyme A + LysoPA(18:4(6Z,9Z,12Z,15Z)/0:0); catalysed by Glycerol-3-phosphate acyltransferase (GPAM)
3. LysoPA(18:4(6Z,9Z,12Z,15Z)/0:0) + Eicosapentaenoyl-CoA => Coenzyme A + PA(18:4(6Z,9Z,12Z,15Z)/20:5(5Z,8Z,11Z,14Z,17Z)); catalysed by 1-Acyl-sn-glycerol-3-phosphate acyltransferase epsilon

## References
PMID 16678169, PMID 21173190, PMID 22409430, PMID 16460752, PMID 24549054, PMID 7772607, PMID 14702039, PMID 17974005